Bile acid metabolism in Escherichia coli O26 H11 str CVM10021
Subsystem of AGORA2 Escherichia coli O26 H11 str CVM10021, a genome-scale metabolic model of Escherichia coli O26 H11 str CVM10021, version 2.01. It holds 3 reactions.

1. 7-alpha-hydroxysteroid dehydrogenase
   Cholate + Nicotinamide adenine dinucleotide <=> 3alpha,12alpha-Dihydroxy-7-oxo-5beta-cholanate + proton + Nicotinamide adenine dinucleotide - reduced  (cytosol)

2. 7-alpha hydroxysteroid dehydrogenase, NAD+ dependent, cholate specific, periplasmatic
   Cholate [periplasm] + Nicotinamide adenine dinucleotide [cytosol] <=> 3alpha,12alpha-Dihydroxy-7-oxo-5beta-cholanate [periplasm] + proton [cytosol] + Nicotinamide adenine dinucleotide - reduced [cytosol]

3. 7-alpha hydroxysteroid dehydrogenase, NAD+ dependent, chenodeoxycholate specific, periplasmatic
   chenodeoxycholate [periplasm] + Nicotinamide adenine dinucleotide [cytosol] <=> 7-Dehydrochenodeoxycholate [periplasm] + proton [cytosol] + Nicotinamide adenine dinucleotide - reduced [cytosol]